Benzoate degradation in Pseudomonas aeruginosa PAO1
Subsystem of genome-scale metabolic model for Pseudomonas aeruginosa PAO1 (medeirosfilho1/Integration-paeruginosa), a genome-scale metabolic model of Pseudomonas aeruginosa PAO1. It holds 9 reactions and 15 genes.

- NADPH + O2 + H+ + 4-Hydroxybenzoate => H2O + NADP + Protocatechuate in the cytosol. 4-hydroxybenzoate,NADH:oxygen oxidoreductase (3-hydroxylating) (EC 1.14.13.2, 1.14.13.33), encoded by pobA. PROTEIN_ASSOCIATION: PobA
PROTEIN_CLASS: 1.14.13.2
SOURCE: iMO1056
DGR: -95.83
DGR_ERROR: 1.31
KEGG: R01298
METACYC: 1.14.13.33-RXN.c.metaexp.NADP_NADPH|4-HYDROXYBENZOATE-3-MONOOXYGENASE-RXN.c
BIGG: 4HBHYOX|POBA
IMO1056: POBA
KEGG_PATHWAY: Benzoate degradation
METACYC_PATHWAY: 4-HYDROXYMANDELATE-DEGRADATION-PWY|AROMATIC-COMPOUNDS-DEGRADATION|CHLORINATED-COMPOUNDS-DEG|Chloroaromatic-Compounds-Degradation|Chlorobenzoate-Degradation|Degradation|PWY-2504|PWY-5181|PWY-5183|PWY-6215|PWY-6954|TOLUENE-DEG|TOLUENE-DEG-4-OH-PWY
MODELSEED_PATHWAY: null
REFERENCES: null
- O2 + Protocatechuate => 2 H+ + 3-Carboxy-cis,cis-muconate in the cytosol. Protocatechuate:oxygen 3,4-oxidoreductase (decyclizing) (EC 1.13.11.3), encoded by pcaH and pcaG. PROTEIN_ASSOCIATION: PcaH and PcaG
PROTEIN_CLASS: 1.13.11.3
SOURCE: iMO1056|Opt208964
DGR: -95.64
DGR_ERROR: 1.59
KEGG: R01631
METACYC: PROTOCATECHUATE-34-DIOXYGENASE-RXN.c
BIGG: PCADYOX|PCAHG
IMO1056: PCAHG
KEGG_PATHWAY: Benzoate degradation|Polycyclic aromatic hydrocarbon degradation
METACYC_PATHWAY: AROMATIC-COMPOUNDS-DEGRADATION|Catechol-Degradation|Degradation|PROTOCATECHUATE-ORTHO-CLEAVAGE-PWY|PWY-2504|PWY-5181|PWY-5183|PWY-5431|PWY-6954|Protocatechuate-Degradation|TOLUENE-DEG
MODELSEED_PATHWAY: Scenario:Protocatechuate branch of beta-ketoadipate pathway/OxoadipylCoA to AcetylCoA and Suc
- H+ + 3-Carboxy-cis,cis-muconate <=> 4-Carboxymuconolactone in the cytosol. 2-Carboxy-2,5-dihydro-5-oxofuran-2-acetate lyase (decyclizing) (EC 5.5.1.2), encoded by pcaB. PROTEIN_ASSOCIATION: PcaB
PROTEIN_CLASS: 5.5.1.2
SOURCE: iMO1056|Opt208964
DGR: -1.16
DGR_ERROR: 1.5
KEGG: R03307
METACYC: 5.5.1.2-RXN.c
BIGG: MUCCY-kt|PCAB
IMO1056: PCAB
KEGG_PATHWAY: Benzoate degradation
METACYC_PATHWAY: AROMATIC-COMPOUNDS-DEGRADATION|Catechol-Degradation|Degradation|PROTOCATECHUATE-ORTHO-CLEAVAGE-PWY|PWY-2504|PWY-5181|PWY-5183|PWY-5431|PWY-6954|Protocatechuate-Degradation|TOLUENE-DEG
MODELSEED_PATHWAY: Scenario:Protocatechuate branch of beta-ketoadipate pathway/OxoadipylCoA to AcetylCoA and SuccinylCoA;Scenario:Protocatechuate branch of beta-ketoadipate pathway/Protocatechu
- CO2 + 3-oxoadipate-enol-lactone <=> H+ + 4-Carboxymuconolactone in the cytosol. 4-Carboxymuconolactone carboxy-lyase (EC 4.1.1.44), encoded by (pcaC) or (PA4486). PROTEIN_ASSOCIATION: PcaC or PA4486
PROTEIN_CLASS: 4.1.1.44
SOURCE: iMO1056|Opt208964
DGR: 1.17
DGR_ERROR: 0.88
KEGG: R03470
METACYC: 4-CARBOXYMUCONOLACTONE-DECARBOXYLASE-RXN.c
BIGG: 4CMLCL-kt|CMLDC|PCAC
IMO1056: PCAC
KEGG_PATHWAY: Benzoate degradation
METACYC_PATHWAY: AROMATIC-COMPOUNDS-DEGRADATION|Catechol-Degradation|Degradation|PROTOCATECHUATE-ORTHO-CLEAVAGE-PWY|PWY-2504|PWY-5181|PWY-5183|PWY-5431|PWY-6954|Protocatechuate-Degradation|TOLUENE-DEG
MODELSEED_PATHWAY: Scenario:Protocatechuate branch of beta-ketoadipate pathway/OxoadipylCoA to AcetylCoA and SuccinylCoA;Scenario:Protocatechuate 
- Succinate + 3-Oxoadipyl-CoA <=> Succinyl-CoA + 3-Oxoadipate in the cytosol. Succinyl-CoA:3-oxoadipate CoA-transferase (EC 2.8.3.6), encoded by dhcA and dhcB. PROTEIN_ASSOCIATION: PA1999 and PA2000
PROTEIN_CLASS: 2.8.3.6
SOURCE: iMO1056|Opt208964
DGR: 47.65
DGR_ERROR: 2
KEGG: R02990
METACYC: 3-OXOADIPATE-COA-TRANSFERASE-RXN.c
BIGG: 3OADPCOAT|PCAIJ
IMO1056: PCAIJ
KEGG_PATHWAY: Benzoate degradation
METACYC_PATHWAY: AROMATIC-COMPOUNDS-DEGRADATION|CARBOXYLATES-DEG|Catechol-Degradation|Degradation|MANDELATE-DEG|PWY-2361|PWY-2504|PWY-5181|PWY-5183|PWY-5417|PWY-5431|PWY-6182|PWY-6954|PWY-6957|TOLUENE-DEG
MODELSEED_PATHWAY: Scenario:Protocatechuate branch of beta-ketoadipate pathway/OxoadipylCoA to AcetylCoA and SuccinylCoA;Scenario:Catechol branch of beta-
- H2O + 3-oxoadipate-enol-lactone <=> H+ + 3-Oxoadipate in the cytosol. 4-Carboxymethylbut-3-en-4-olide enol-lactonohydrolase (EC 3.1.1.24), encoded by (pcaD) or (PA0480). PROTEIN_ASSOCIATION: PcaD or PA0480
PROTEIN_CLASS: 3.1.1.24
SOURCE: iMO1056|Opt208964
DGR: -13.44
DGR_ERROR: 1.11
KEGG: R02991
METACYC: 3-OXOADIPATE-ENOL-LACTONASE-RXN.c
BIGG: OXOAEL|PCAD
IMO1056: PCAD
KEGG_PATHWAY: Benzoate degradation
METACYC_PATHWAY: AROMATIC-COMPOUNDS-DEGRADATION|CATECHOL-ORTHO-CLEAVAGE-PWY|Catechol-Degradation|Degradation|MANDELATE-DEG|PROTOCATECHUATE-ORTHO-CLEAVAGE-PWY|PWY-2504|PWY-5181|PWY-5183|PWY-5417|PWY-5431|PWY-6182|PWY-6954|PWY-6957|Protocatechuate-Degradation|TOLUENE-DEG
MODELSEED_PATHWAY: Scenario:Protocatechuate branch of beta-ketoadipate pathway/OxoadipylCoA t
- 3-oxoadipate-enol-lactone <=> Muconolactone in the cytosol. 2-Oxo-2,5-dihydrofuran-5-acetate delta3-delat2-isomerase (EC 5.3.3.4), encoded by catC. PROTEIN_ASSOCIATION: CatC
PROTEIN_CLASS: 5.3.3.4
SOURCE: iMO1056|Opt208964
DGR: 3.13
DGR_ERROR: 0.62
KEGG: R04260|R06990
METACYC: MUCONOLACTONE-DELTA-ISOMERASE-RXN.c
BIGG: CATC
IMO1056: CATC
KEGG_PATHWAY: null
METACYC_PATHWAY: AROMATIC-COMPOUNDS-DEGRADATION|CATECHOL-ORTHO-CLEAVAGE-PWY|Catechol-Degradation|Degradation|MANDELATE-DEG|PWY-2504|PWY-5417|PWY-5431|PWY-6182|PWY-6954|PWY-6957
MODELSEED_PATHWAY: Scenario:Catechol branch of beta-ketoadipate pathway/Catechol to OxoadipylCoA
REFERENCES: null
- NADH + O2 + H+ + Benzoate => NAD + cis-1,2-dihydroxybenzoate in the cytosol. benzoate 1,2-dioxygenase (EC 1.14.12.10), encoded by xylZ and xylY and xylX. PROTEIN_ASSOCIATION: XylZ and XylY and XylX
PROTEIN_CLASS: 1.14.12.10
SOURCE: iMO1056
DGR: -71.68
DGR_ERROR: 2.13
KEGG: R05621
METACYC: BENZOATE-12-DIOXYGENASE-RXN.c
BIGG: BENA|BZ12DOX
IMO1056: BENA
KEGG_PATHWAY: Benzoate degradation
METACYC_PATHWAY: AROMATIC-COMPOUNDS-DEGRADATION|Benzoate-Degradation|Degradation|MANDELATE-DEG|PWY-2503|PWY-2504|PWY-5178|PWY-5183|PWY-5430|PWY-6954|PWY-6957|TOLUENE-DEG
MODELSEED_PATHWAY: Scenario:Benzoate degradation/Benzoate to Hydroxybenzoate;Scenario:Benzoate degradation/Benzoate to Catechol
REFERENCES: null
- NAD + cis-1,2-dihydroxybenzoate => NADH + CO2 + Catechol in the cytosol. Cis-1,2-dihydroxycyclohexa-3,5-diene-1-carboxylate:NAD+ oxidoreductase (decarboxylating) (EC 1.3.1.25), encoded by xylL. PROTEIN_ASSOCIATION: XylL
PROTEIN_CLASS: 1.3.1.25
SOURCE: Curation
DGR: -11.3
DGR_ERROR: 2.13
KEGG: R00813
METACYC: 1.3.1.25-RXN.c
BIGG: BZDIOLDH
IMO1056: null
KEGG_PATHWAY: Benzoate degradation
METACYC_PATHWAY: AROMATIC-COMPOUNDS-DEGRADATION|Benzoate-Degradation|Degradation|MANDELATE-DEG|PWY-2503|PWY-2504|PWY-5178|PWY-5183|PWY-5430|PWY-6954|PWY-6957|TOLUENE-DEG
MODELSEED_PATHWAY: Scenario:Benzoate degradation/Benzoate to Hydroxybenzoate;Scenario:Benzoate degradation/Benzoate to Catechol
REFERENCES: null

Genes: pobA, pcaH, pcaG, dhcA, dhcB, pcaD, PA0480, pcaB, pcaC, PA4486, catC, xylZ, xylY, xylX, xylL